Lipopolysaccharide biosynthesis in Salmonella enterica subsp enterica serovar Typhi str P stx 12
Subsystem of AGORA2 Salmonella enterica subsp enterica serovar Typhi str P stx 12, a genome-scale metabolic model of Salmonella enterica subsp enterica serovar Typhi str P stx 12, version 2.01. It holds 30 reactions and 33 genes.

1. 3-deoxy-D-manno-octulosonic-acid 8-phosphate synthease, reversible (KDOPSr), EC 2.5.1.55
   D-Arabinose 5-phosphate + Water + Phosphoenolpyruvate <-> 3-Deoxy-D-manno-octulosonate 8-phosphate + hydrogenphosphate  (cytosol)
   Genes: STBHUCCB_RS05660

2. 3-deoxy-manno-octulosonate-8-phosphatase (KDOPP), EC 3.1.3.45
   Water + 3-Deoxy-D-manno-octulosonate 8-phosphate -> 3-Deoxy-D-manno-2-octulosonate + hydrogenphosphate  (cytosol)
   Genes: STBHUCCB_RS16395

3. 3-deoxy-manno-octulosonate cytidylyltransferase (KDOCT2), EC 2.7.7.38
   CTP + 3-Deoxy-D-manno-2-octulosonate -> CMP-3-deoxy-D-manno-octulosonate + Diphosphate  (cytosol)
   Genes: (WP_000011583.1 or STBHUCCB_RS09930) or (STBHUCCB_RS01120 or WP_000922422.1)

4. 3-deoxy-D-manno-octulosonic acid transferase (CDOSKT), EC 2.4.99.13
   CMP-3-deoxy-D-manno-octulosonate + KDO-lipid IV(A) <-> CMP + proton + KDO(2)-lipid IV(A)  (cytosol)

5. Endotoxin Synthesis (lauroyl transferase) (EDTXS1), EC 2.3.1.-
   Dodecanoyl-ACP (n-C12:0ACP) + KDO(2)-lipid IV(A) -> acyl carrier protein + KDO(2)-lipid IV(A) with laurate  (cytosol)
   Genes: WP_000163974.1 or STBHUCCB_RS02330 or STBHUCCB_RS05050 or STBHUCCB_RS08990

6. Endotoxin Synthesis (myristoyl transferase) (EDTXS2), EC 2.3.1.-
   KDO(2)-lipid IV(A) with laurate + Myristoyl-ACP (n-C14:0ACP) -> acyl carrier protein + KDO(2)-lipid (A)  (cytosol)
   Genes: WP_000448401.1

7. heptosyltransferase I (LPS core synthesis) (HEPT1), EC 2.4.1.-
   ADP-L-glycero-D-manno-heptose + KDO(2)-lipid (A) -> ADP + proton + heptosyl-kdo2-lipidA  (cytosol)
   Genes: STBHUCCB_RS19365

8. heptosyltransferase II (LPS core synthesis) (HEPT2), EC 2.4.1.-
   ADP-L-glycero-D-manno-heptose + heptosyl-kdo2-lipidA -> ADP + proton + heptosyl-heptosyl-kdo2-lipidA  (cytosol)
   Genes: STBHUCCB_RS19370

9. LPS heptose kinase I (LPS core synthesis) (HEPK1), EC 2.7.1.166
   ATP + heptosyl-heptosyl-kdo2-lipidA -> ADP + proton + phospho-heptosyl-heptosyl-kdo2-lipidA  (cytosol)
   Genes: STBHUCCB_RS19315

10. heptosyltransferase III (LPS core synthesis) (HEPT3), EC 2.4.1.-
   ADP-L-glycero-D-manno-heptose + phospho-heptosyl-heptosyl-kdo2-lipidA -> ADP + proton + heptosyl-phospho-heptosyl-heptosyl-kdo2-lipidA  (cytosol)
   Genes: STBHUCCB_RS19305

11. LPS heptose kinase II (LPS core synthesis) (HEPK2), EC 2.7.1.167
   ATP + heptosyl-phospho-heptosyl-heptosyl-kdo2-lipidA -> ADP + proton + phospho-heptosyl-phospho-heptosyl-heptosyl-kdo2-lipidA  (cytosol)
   Genes: STBHUCCB_RS19345

12. 3-deoxy-D-manno-octulosonic acid transferase III (LPS core biosynthesis) (MOAT3C), EC 2.4.99.12
   CMP-3-deoxy-D-manno-octulosonate + phospho-heptosyl-phospho-heptosyl-heptosyl-kdo2-lipidA -> CMP + proton + kdo-phospho-heptosyl-phospho-heptosyl-heptosyl-kdo2-lipidA  (cytosol)
   Genes: STBHUCCB_RS19350

13. rhamnosyltransferase I (LPS core biosynthesis) (RHAT1), EC 2.4.1.-
   dTDP-L-rhamnose + kdo-phospho-heptosyl-phospho-heptosyl-heptosyl-kdo2-lipidA -> dTDP + proton + inner core oligosaccharide lipid A (E coli)  (cytosol)

14. glucosyltransferase I (LPS core synthesis) (GLCTR1), EC 2.4.1.-
   inner core oligosaccharide lipid A (E coli) + UDPglucose -> glucosyl-inner core oligosaccharide lipid A + proton + UDP  (cytosol)
   Genes: STBHUCCB_RS19310

15. galactosyltransferase I (LPS core synthesis) (GALT1), EC 2.4.1.-
   glucosyl-inner core oligosaccharide lipid A + UDPglucose -> galactosyl-glucosyl-inner core oligosaccharide lipid A + proton + UDP  (cytosol)
   Genes: STBHUCCB_RS19330

16. glucosyltransferase II (LPS core synthesis) (GLCTR2), EC 2.4.1.-
   galactosyl-glucosyl-inner core oligosaccharide lipid A + UDPglucose -> glucosyl-galactosyl-glucosyl-inner core oligosaccharide lipid A + proton + UDP  (cytosol)

17. glucosyltransferase III (LPS core synthesis) (GLCTR3), EC 2.4.1.-
   glucosyl-galactosyl-glucosyl-inner core oligosaccharide lipid A + UDPglucose -> glucosyl-glucosyl-galactosyl-glucosyl-inner core oligosaccharide lipid A + proton + UDP  (cytosol)

18. heptosyltransferase IV (LPS core synthesis) (HEPT4), EC 2.4.1.56
   ADP-L-glycero-D-manno-heptose + glucosyl-glucosyl-galactosyl-glucosyl-inner core oligosaccharide lipid A -> ADP + core oligosaccharide lipid A + proton  (cytosol)
   Genes: STBHUCCB_RS19355

19. 3-deoxy-D-manno-octulosonic acid transferase (MOAT), EC 2.4.99.12
   CMP-3-deoxy-D-manno-octulosonate + 2,3,23-Tetrakis(beta-hydroxymyristoyl)-D-glucosaminyl-1,6-beta-D-glucosamine 1,4-bisphosphate -> CMP + proton + KDO-lipid IV(A)  (cytosol)

20. sedoheptulose 7-phosphate isomerase (reversible) (S7PIr), EC 5.3.1.-
   Sedoheptulose 7-phosphate <-> D-Glycero-D-manno-heptose 7-phosphate  (cytosol)

21. D-glycero-D-manno-heptose 7-phosphate kinase (GMHEPK), EC 2.7.1.167, 2.7.7.70
   ATP + D-Glycero-D-manno-heptose 7-phosphate -> ADP + D-Glycero-D-manno-heptose 1,7-bisphosphate + proton  (cytosol)

22. D-glycero-D-manno-heptose 1,7-bisphosphate phosphatase (GMHEPPA), EC 3.1.3.82, 3.1.3.83
   D-Glycero-D-manno-heptose 1,7-bisphosphate + Water -> D-Glycero-D-manno-heptose 1-phosphate + hydrogenphosphate  (cytosol)
   Genes: STBHUCCB_RS01260 or WP_000840119.1

23. D-glycero-D-manno-hepose 1-phosphate adenyltransferase (GMHEPAT), EC 2.7.1.167, 2.7.7.70
   ATP + D-Glycero-D-manno-heptose 1-phosphate + proton -> ADP-D-glycero-D-manno-heptose + Diphosphate  (cytosol)

24. ADP-D-glycero-D-manno-heptose epimerase (AGMHE), EC 5.1.3.20
   ADP-D-glycero-D-manno-heptose -> ADP-L-glycero-D-manno-heptose  (cytosol)
   Genes: STBHUCCB_RS19375 or WP_000525766.1

25. dTDP-4-dehydrorhamnose reductase, reversible (TDPDRRr), EC 1.1.1.133
   dTDP-4-dehydro-6-deoxy-L-mannose(2-) + proton + Nicotinamide adenine dinucleotide phosphate - reduced <-> dTDP-L-rhamnose + Nicotinamide adenine dinucleotide phosphate  (cytosol)
   Genes: STBHUCCB_RS03920 or STBHUCCB_RS03920

26. UDP-3-O-acetylglucosamine deacetylase (UHGADA), EC 3.5.1.108
   Water + UDP-3-O-(3-hydroxytetradecanoyl)-N-acetylglucosamine -> Acetate + UDP-3-O-(3-hydroxytetradecanoyl)-D-glucosamine  (cytosol)
   Genes: WP_000595474.1 or STBHUCCB_RS00695

27. UDP-3-O-(3-hydroxymyristoyl)glucosamine acyltransferase (U23GAAT), EC 2.3.1.191
   (R)-3-Hydroxytetradecanoyl-[acyl-carrier protein] + UDP-3-O-(3-hydroxytetradecanoyl)-D-glucosamine -> acyl carrier protein + proton + UDP-2,3-bis(3-hydroxytetradecanoyl)glucosamine  (cytosol)
   Genes: STBHUCCB_RS01140

28. Lipid A disaccaride synthase (LPADSS), EC 2.4.1.182
   2,3-Bis(3-hydroxytetradecanoyl)-beta-D-glucosaminyl 1-phosphate + UDP-2,3-bis(3-hydroxytetradecanoyl)glucosamine -> proton + Lipid A Disaccharide + UDP  (cytosol)
   Genes: WP_000741216.1 or STBHUCCB_RS01155

29. Tetraacyldisaccharide 4kinase (TDSK), EC 2.7.1.130
   ATP + Lipid A Disaccharide -> ADP + proton + 2,3,23-Tetrakis(beta-hydroxymyristoyl)-D-glucosaminyl-1,6-beta-D-glucosamine 1,4-bisphosphate  (cytosol)
   Genes: STBHUCCB_RS09945 or WP_000561698.1

30. UDP-sugar hydrolase (USHD), EC 3.6.1.45
   Water + UDP-2,3-bis(3-hydroxytetradecanoyl)glucosamine -> 2 proton + 2,3-Bis(3-hydroxytetradecanoyl)-beta-D-glucosaminyl 1-phosphate + UMP  (cytosol)
   Genes: STBHUCCB_RS11850

Genes: STBHUCCB_RS19375, WP_000525766.1, WP_000163974.1, STBHUCCB_RS02330, STBHUCCB_RS05050, STBHUCCB_RS08990, WP_000448401.1, STBHUCCB_RS19330, STBHUCCB_RS19310, STBHUCCB_RS01260, WP_000840119.1, STBHUCCB_RS19315, STBHUCCB_RS19345, STBHUCCB_RS19365, STBHUCCB_RS19370, STBHUCCB_RS19305, STBHUCCB_RS19355, WP_000011583.1, STBHUCCB_RS09930, STBHUCCB_RS01120, WP_000922422.1, STBHUCCB_RS16395, STBHUCCB_RS05660, WP_000741216.1, STBHUCCB_RS01155, STBHUCCB_RS19350, STBHUCCB_RS03920, STBHUCCB_RS09945, WP_000561698.1, STBHUCCB_RS01140, WP_000595474.1, STBHUCCB_RS00695, STBHUCCB_RS11850